# 2-Oxocarboxylic acid metabolism - Mycoplasmoides gallisepticum CA06_2006.052-5-2P
KEGG pathway mgac01210
Organism: Mycoplasmoides gallisepticum CA06_2006.052-5-2P (Prokaryotes > Bacteria > Mycoplasmatota > Mycoplasmoides)
Projected from a reference pathway through KEGG orthologs, so not all of it need apply to this organism.
Class: Pathway map

## Reactions
* 2-Oxoglutarate => Succinyl-CoA. 2-Oxoglutarate + CoA + NAD+ <=> Succinyl-CoA + CO2 + NADH + H+ (R08549, EC 1.2.1.105). Catalysed by dihydrolipoyl dehydrogenase: lpd (HFMG06CAA_3727).
* 2-Oxoadipate => Glutaryl-CoA. 2-Oxoadipate + CoA + NAD+ <=> Glutaryl-CoA + CO2 + NADH + H+ (R01933, EC 1.2.1.-). Catalysed by dihydrolipoyl dehydrogenase: lpd.
* Pyruvate => Acetyl-CoA. Pyruvate + CoA + NAD+ <=> Acetyl-CoA + CO2 + NADH + H+ (R00209, EC 1.2.1.104). Catalysed by pyruvate dehydrogenase E1 component subunit alpha: acoA (HFMG06CAA_3743); pyruvate dehydrogenase E1 component subunit beta: acoB (HFMG06CAA_3737); dihydrolipoyl dehydrogenase: lpd; pyruvate dehydrogenase E2 component (dihydrolipoyllysine-residue acetyltransferase): aceF (HFMG06CAA_3731).
* 3-Methyl-2-oxobutanoic acid => 2-Methylpropanoyl-CoA. 3-Methyl-2-oxobutanoic acid + CoA + NAD+ <=> 2-Methylpropanoyl-CoA + CO2 + NADH + H+ (R01210, EC 1.2.1.25). Catalysed by dihydrolipoyl dehydrogenase: lpd.
* (S)-3-Methyl-2-oxopentanoic acid => (S)-2-Methylbutanoyl-CoA. (S)-3-Methyl-2-oxopentanoic acid + CoA + NAD+ <=> (S)-2-Methylbutanoyl-CoA + CO2 + NADH + H+ (R03171, EC 1.2.1.25). Catalysed by dihydrolipoyl dehydrogenase: lpd.
* 4-Methyl-2-oxopentanoate => 3-Methylbutanoyl-CoA. 4-Methyl-2-oxopentanoate + CoA + NAD+ <=> 3-Methylbutanoyl-CoA + CO2 + NADH + H+ (R01651, EC 1.2.1.25). Catalysed by dihydrolipoyl dehydrogenase: lpd.

## Modules complete in this genome
* Pyruvate oxidation, pyruvate => acetyl-CoA (M00307)
